Pathway: Amino sugar and nucleotide sugar metabolism - Erythrobacter sp. KY5
KEGG pathway erk00520
Organism: Erythrobacter sp. KY5 (Prokaryotes > Bacteria > Alphaproteobacteria > Erythrobacter)
The steps and any description are KEGG's general ones. This genome's genes are matched to them by orthology.
Only part of this genome's gene assignments is listed here.
Class: Metabolism > Glycan biosynthesis and metabolism

UDP-MurNAc biosynthesis, Fru-6P => UDP-MurNAc (module M00995, complete in this genome)
1) D-Fructose 6-phosphate => D-Glucosamine 6-phosphate. L-Glutamine + D-Fructose 6-phosphate <=> L-Glutamate + D-Glucosamine 6-phosphate (R00768, EC 2.6.1.16). Catalysed by glutamine---fructose-6-phosphate transaminase (isomerizing): glmS (CD351_06905).
2) D-Glucosamine 6-phosphate <=> alpha-D-Glucosamine 1-phosphate. alpha-D-Glucosamine 1-phosphate <=> D-Glucosamine 6-phosphate (R02060, EC 5.4.2.10). Catalysed by phosphoglucosamine mutase: CD351_15320.
3) alpha-D-Glucosamine 1-phosphate => N-Acetyl-alpha-D-glucosamine 1-phosphate. Acetyl-CoA + alpha-D-Glucosamine 1-phosphate <=> CoA + N-Acetyl-alpha-D-glucosamine 1-phosphate (R05332, EC 2.3.1.157). Catalysed by bifunctional UDP-N-acetylglucosamine pyrophosphorylase / glucosamine-1-phosphate N-acetyltransferase: glmU (CD351_12690).
4) N-Acetyl-alpha-D-glucosamine 1-phosphate => UDP-N-acetyl-alpha-D-glucosamine. UTP + N-Acetyl-alpha-D-glucosamine 1-phosphate <=> Diphosphate + UDP-N-acetyl-alpha-D-glucosamine (R00416, EC 2.7.7.23). Catalysed by bifunctional UDP-N-acetylglucosamine pyrophosphorylase / glucosamine-1-phosphate N-acetyltransferase: glmU.
5) UDP-N-acetyl-alpha-D-glucosamine => UDP-N-acetyl-3-(1-carboxyvinyl)-D-glucosamine. Phosphoenolpyruvate + UDP-N-acetyl-alpha-D-glucosamine <=> UDP-N-acetyl-3-(1-carboxyvinyl)-D-glucosamine + Orthophosphate (R00660, EC 2.5.1.7). Catalysed by UDP-N-acetylglucosamine 1-carboxyvinyltransferase: murA (CD351_02845).
6) UDP-N-acetyl-3-(1-carboxyvinyl)-D-glucosamine => UDP-N-acetylmuramate. UDP-N-acetylmuramate + NAD+ <=> UDP-N-acetyl-3-(1-carboxyvinyl)-D-glucosamine + NADH + H+ (R03191, EC 1.3.1.98). Catalysed by UDP-N-acetylmuramate dehydrogenase: CD351_06135. Alternatively: UDP-N-acetylmuramate + NADP+ <=> UDP-N-acetyl-3-(1-carboxyvinyl)-D-glucosamine + NADPH + H+ (R03192, EC 1.3.1.98). Catalysed by UDP-N-acetylmuramate dehydrogenase: CD351_06135.

GDP-Man biosynthesis, Fru-6P => GDP-Man (module M01000, complete in this genome)
1) D-Fructose 6-phosphate <=> D-Mannose 6-phosphate. D-Mannose 6-phosphate <=> D-Fructose 6-phosphate (R00772, EC 5.3.1.8). Catalysed by mannose-6-phosphate isomerase: CD351_04510.
2) D-Mannose 6-phosphate <=> D-Mannose 1-phosphate (R01818, EC 5.4.2.8). Catalysed by phosphomannomutase: CD351_01440.
3) D-Mannose 1-phosphate <=> GDP-mannose. GTP + D-Mannose 1-phosphate <=> Diphosphate + GDP-mannose (R00885, EC 2.7.7.13). Catalysed by mannose-1-phosphate guanylyltransferase: CD351_04515.

UDP-Gal biosynthesis, Gal => UDP-Gal (module M00554, complete in this genome)
1) alpha-D-Galactose => alpha-D-Galactose 1-phosphate. ATP + alpha-D-Galactose <=> ADP + alpha-D-Galactose 1-phosphate (R01092, EC 2.7.1.6). Catalysed by galactokinase: galK (CD351_13510).
2) alpha-D-Galactose 1-phosphate <=> UDP-alpha-D-galactose. UDP-glucose + alpha-D-Galactose 1-phosphate <=> D-Glucose 1-phosphate + UDP-alpha-D-galactose (R00955, EC 2.7.7.12). Catalysed by UDPglucose--hexose-1-phosphate uridylyltransferase: CD351_13505.

UDP-GlcA/GalA biosynthesis, UDP-Glc => UDP-GlcA => UDP-GalA (module M00999, complete in this genome)
1) UDP-glucose => UDP-glucuronate. UDP-glucose + H2O + 2 NAD+ <=> UDP-glucuronate + 2 NADH + 2 H+ (R00286, EC 1.1.1.22). Catalysed by UDPglucose 6-dehydrogenase: CD351_05545.
2) UDP-glucuronate <=> UDP-D-galacturonate (R01385, EC 5.1.3.6). Catalysed by UDP-glucuronate 4-epimerase: CD351_01815.

UDP-Glc biosynthesis, Glc => UDP-Glc (module M00549, partly present)
1) alpha-D-Glucose => alpha-D-Glucose 6-phosphate. ATP + alpha-D-Glucose <=> ADP + alpha-D-Glucose 6-phosphate (R01786, EC 2.7.1.2). Catalysed by glucokinase: CD351_05190.
2) alpha-D-Glucose 6-phosphate <=> D-Glucose 1-phosphate. Reaction R00959.
3) D-Glucose 1-phosphate <=> UDP-glucose. UTP + D-Glucose 1-phosphate <=> Diphosphate + UDP-glucose (R00289, EC 2.7.7.9). Catalysed by UTP--glucose-1-phosphate uridylyltransferase: CD351_02840.

UDP-MurNAc biosynthesis, anhMurNAc => UDP-MurNAc (module M00996, partly present)
1) 1,6-Anhydro-N-acetyl-beta-muramate => N-Acetylmuramic acid 6-phosphate. Reaction R12755.
2) N-Acetylmuramic acid 6-phosphate => N-Acetylmuramate. Reaction R11785.
3) N-Acetylmuramate => N-Acetylmuramic acid alpha-1-phosphate. N-Acetylmuramate + ATP <=> N-Acetylmuramic acid alpha-1-phosphate + ADP (R11024, EC 2.7.1.221). Catalysed by N-acetylmuramate 1-kinase: CD351_08895.
4) N-Acetylmuramic acid alpha-1-phosphate => UDP-N-acetylmuramate. N-Acetylmuramic acid alpha-1-phosphate + UTP <=> UDP-N-acetylmuramate + Diphosphate (R11025, EC 2.7.7.99). Catalysed by N-acetyl-alpha-D-muramate 1-phosphate uridylyltransferase: CD351_08900.

Further reactions
UDP-glucuronate => UDP-D-xylose. UDP-glucuronate <=> UDP-D-xylose + CO2 (R01384, EC 4.1.1.35). Catalysed by UDP-glucuronate decarboxylase: CD351_01810.
UDP-glucose <=> UDP-alpha-D-galactose (R00291, EC 5.1.3.2). Catalysed by UDP-glucose 4-epimerase: galE (CD351_00340).
UDP-N-acetyl-alpha-D-glucosamine <=> UDP-N-acetyl-D-mannosamine (R00420, EC 5.1.3.14). Catalysed by UDP-N-acetylglucosamine 2-epimerase (non-hydrolysing): CD351_00480.
N-Acetyl-D-glucosamine => N-Acetyl-alpha-D-glucosamine 1-phosphate. N-Acetyl-D-glucosamine + ATP <=> N-Acetyl-alpha-D-glucosamine 1-phosphate + ADP (R08968, EC 2.7.1.162, 2.7.1.-). Catalysed by N-acetylmuramate 1-kinase: CD351_08895.
Chitobiose => N-Acetyl-D-glucosamine. Chitobiose + H2O <=> 2 N-Acetyl-D-glucosamine (R00022, EC 3.2.1.52). Catalysed by beta-N-acetylhexosaminidase: CD351_05880.
alpha-D-Glucose 6-phosphate <=> beta-D-Fructose 6-phosphate (R02740, EC 5.3.1.9). Catalysed by glucose-6-phosphate isomerase: CD351_08705.
alpha-D-Glucose 6-phosphate <=> D-Fructose 6-phosphate (R13199, EC 5.3.1.9). Catalysed by glucose-6-phosphate isomerase: CD351_08705.
D-Glucose 1-phosphate => dTDP-glucose. dTTP + D-Glucose 1-phosphate <=> Diphosphate + dTDP-glucose (R02328, EC 2.7.7.24). Catalysed by glucose-1-phosphate thymidylyltransferase: rfbA (CD351_04505).
D-Mannose => D-Mannose 6-phosphate. Protein N(pi)-phospho-L-histidine + D-Mannose <=> Protein histidine + D-Mannose 6-phosphate (R02630, EC 2.7.1.191). Catalysed by mannose PTS system EIIA component: CD351_06580.

Modules complete in this genome
UDP-Gal biosynthesis, Gal => UDP-Gal (M00554)
UDP-GlcNAc biosynthesis, prokaryotes, Fru-6P => UDP-GlcNAc (M00909)
UDP-MurNAc biosynthesis, Fru-6P => UDP-MurNAc (M00995)
UDP-GlcA/GalA biosynthesis, UDP-Glc => UDP-GlcA => UDP-GalA (M00999)
GDP-Man biosynthesis, Fru-6P => GDP-Man (M01000)
